Path2Models BMID000000142706: C5-Branched dibasic acid metabolism
Organism: Lactococcus lactis subsp. lactis (strain CV56)
5 reactions and 8 genes.
The model assigns no subsystems; reactions are grouped by the KEGG pathway of their KEGG reaction, so a group may be only a fragment of its pathway. Arrows are two-way because the pipeline did not curate directions.

reaction | equation | compartment | EC | gene rule | PMID
MNXR15483_i: R03898 | H2O + citraconate(2-) <-> D-erythro-3-methylmalate(2-) | intracellular | 4.2.1.35 | CVCAS_1186 or CVCAS_1187 | -
MNXR14719_i: (2R,3S)-3-methylmalate:NAD+ oxidoreductase | NADH(2-) + CO(2) + 2-oxobutanoate <-> D-erythro-3-methylmalate(2-) + NAD(+) | intracellular | 1.1.1.85, 1.1.1.n5 | CVCAS_1184 | -
MNXR7636_i: (R)-2-Methylmalate hydro-lyase | H2O + citraconate(2-) <-> D-citramalate(2-) | intracellular | 4.2.1.35 | CVCAS_1186 or CVCAS_1187 | -
MNXR392_i: pyruvate:pyruvate acetaldehydetransferase (decarboxylating) | H(+) + 2 pyruvate <-> CO(2) + 2-acetyllactate | intracellular | 2.2.1.6, 4.1.3.18 | CVCAS_1159 or CVCAS_1190 or CVCAS_1191 | -
MNXR391_i: 2-Acetolactate carboxy-lyase | H(+) + 2-acetyllactate <-> CO(2) + (R)-acetoin | intracellular | 4.1.1.5 | CVCAS_1080 or CVCAS_1194 | -